# Cardiolipin Biosynthesis CL(i-15:0/18:2(9Z,11Z)/a-21:0/25:0) (PW244180)

Organism: Homo sapiens
Category: Metabolic

## Reactions among these elements
1. Dihydroxyacetone phosphate + NADH => Glycerol 3-phosphate + NAD; catalysed by Glycerol-3-phosphate dehydrogenase [NAD(+)], cytoplasmic (GPD1)
2. Isopentadecanoyl-CoA + Glycerol 3-phosphate => Coenzyme A + LysoPA(i-15:0/0:0); catalysed by Glycerol-3-phosphate acyltransferase

## Proteins
Glycerol-3-phosphate dehydrogenase [NAD(+)], cytoplasmic (GPD1, P21695); 1-Acyl-sn-glycerol-3-phosphate acyltransferase epsilon (AGPAT5, Q9NUQ2); Phosphatidate cytidylyltransferase 2 (CDS2, O95674); CDP-diacylglycerol--glycerol-3-phosphate 3-phosphatidyltransferase, mitochondrial (PGS1, Q32NB8); Phosphatidylglycerophosphatase and protein-tyrosine phosphatase 1 (PTPMT1, Q8WUK0); Cardiolipin synthase (CRLS1, Q9UJA2); Glycerol-3-phosphate acyltransferase

## Genes in the diagram
GPAM

## Metabolites
(9Z,11Z)-Octadecadienoyl-CoA; CDP-DG(i-15:0/18:2(9Z,11Z)); Coenzyme A; Cytidine monophosphate; Cytidine triphosphate; Dihydroxyacetone phosphate; Glycerol 3-phosphate; Hydrogen Ion; Isopentadecanoyl-CoA; LysoPA(i-15:0/0:0); NAD; NADH; PG(16:0/16:0); Phosphate; Pyrophosphate; Water

## Summary
Cardiolipin (CL) is an important component of the inner mitochondrial membrane where it constitutes about 20% of the total lipid composition. It is essential for the optimal function of numerous enzymes that are involved in mitochondrial energy metabolism (Wikipedia). Cardiolipin biosynthesis occurs mainly in the mitochondria, but there also exists an alternative synthesis route for CDP-diacylglycerol that takes place in the endoplasmic reticulum. This second route may supplement this pathway. All membrane-localized enzymes are coloured dark green in the image. First, dihydroxyacetone phosphate (or glycerone phosphate) from glycolysis is used by the cytosolic enzyme glycerol-3-phosphate dehydrogenase [NAD(+)] to synthesize sn-glycerol 3-phosphate. Second, the mitochondrial outer membrane enzyme glycerol-3-phosphate acyltransferase esterifies an acyl-group to the sn-1 position of sn-glycerol 3-phosphate to form 1-acyl-sn-glycerol 3-phosphate (lysophosphatidic acid or LPA). Third, the enzyme 1-acyl-sn-glycerol-3-phosphate acyltransferase converts LPA into phosphatidic acid (PA or 1,2-diacyl-sn-glycerol 3-phosphate) by esterifying an acyl-group to the sn-2 position of the glycerol backbone. PA is then transferred to the inner mitochondrial membrane to continue cardiolipin synthesis. Fourth, magnesium-dependent phosphatidate cytidylyltransferase catalyzes the conversion of PA into CDP-diacylglycerol. Fifth, CDP-diacylglycerol--glycerol-3-phosphate 3-phosphatidyltransferase synthesizes phosphatidylglycerophosphate (PGP). Sixth, phosphatidylglycerophosphatase and protein-tyrosine phosphatase dephosphorylates PGP to form phosphatidylglycerol (PG). Last, cardiolipin synthase catalyzes the synthesis of cardiolipin by transferring a phosphatidyl group from a second CDP-diacylglycerol to PG. It requires a divalent metal cation cofactor.

## References
PMID 16678169, PMID 21173190, PMID 22409430, PMID 18238778, PMID 16460752